Pathway: Sulfur cycle - Zerene cesonia (dogface butterfly)
KEGG pathway zce01320
Organism: Zerene cesonia (dogface butterfly) (Eukaryotes > Animals > Insects > Lepidoptera)
Genes are placed on KEGG's reference pathway by orthology. The organism may not use every step.
Class: Pathway map

Sulfur is one of the six most common chemical elements CHNOPS that constitute living organisms. This map shows a biogeochemical cycle of sulfur compounds and how different microorganisms are responsible for chemical transformations under different environments including atmospheric, hydrospheric and lithospheric environments. Details of chemical reactions and responsible enzymes are shown in map00920 for Sulfur metabolism. Here chemical transformations are represented by KEGG modules, including sulfur reduction from elemental sulfur to hydrogen sulfide by sulfur-reducing bacteria and archaea, sulfide oxidation from hydrogen sulfide to elemental sulfur by sulfur-oxidizing phototrophs, sulfur oxidataion from thiosulfate to sulfate by sulfur-oxidizing chemotrophs, dissimilatory sulfate reduction by sulfate-reducing bacteria and archaea, and assimilatory sulfate reduction by both prokaryotes and eukaryotes excluding animals.

## Reactions
- Sulfate => Adenylyl sulfate. ATP + Sulfate <=> Diphosphate + Adenylyl sulfate (R00529, EC 2.7.7.4). Catalysed by 3'-phosphoadenosine 5'-phosphosulfate synthase: Papss (119831063).
- Adenylyl sulfate => 3'-Phosphoadenylyl sulfate. ATP + Adenylyl sulfate <=> ADP + 3'-Phosphoadenylyl sulfate (R00509, EC 2.7.1.25). Catalysed by 3'-phosphoadenosine 5'-phosphosulfate synthase: Papss.
- Hydrogen sulfide => L-Cysteine. O-Acetyl-L-serine + Hydrogen sulfide <=> L-Cysteine + Acetate (R00897, EC 2.5.1.47). Catalysed by cysteine synthase: 119828335, 119830808.
